Benzoate degradation in Secundilactobacillus paracollinoides DSM 15502 = JCM 11969
Subsystem of Lactobacillus paracollinoides DSM 15502 = JCM 11969 (Tjmoutinho/Lactobacillus), a genome-scale metabolic model of Secundilactobacillus paracollinoides DSM 15502 = JCM 11969. It holds 6 reactions and 7 genes.
The model file names no subsystems; reactions are grouped by the subsystem or pathway that their identifiers have in BiGG, VMH, KEGG or MetaCyc, so a group may be only a fragment of its pathway.

1. (S)-3-Hydroxybutanoyl-CoA:NADP+ oxidoreductase (rxn01452_c), EC 1.1.1.157
   NADP + (S)-3-Hydroxybutyryl-CoA ⇌ NADPH + H+ + Acetoacetyl-CoA  (cytosol)
   Genes: (1423785_._4_._peg_._15 or 1423785_._4_._peg_._1510 or 1423785_._4_._peg_._1772 or 1423785_._4_._peg_._2596) or (1423785_._4_._peg_._15 or 1423785_._4_._peg_._1510 or 1423785_._4_._peg_._1772 or 1423785_._4_._peg_._2596)

2. rxn11610 (rxn11610_c), EC 3.7.1.-
   H2O + 4-Carboxy-2-hydroxymuconate semialdehyde ⇌ Formate + H+ + 4-Methylene-2-oxoglutarate  (cytosol)
   Genes: 1423785_._4_._peg_._2357

3. 4-Carboxymuconolactone carboxy-lyase (rxn02483_c), EC 4.1.1.44
   H+ + 4-Carboxymuconolactone → CO2 + 3-oxoadipate-enol-lactone  (cytosol)
   Genes: 1423785_._4_._peg_._3236

4. 2-Carboxy-2,5-dihydro-5-oxofuran-2-acetate lyase (decyclizing) (rxn02369_c), EC 5.5.1.2
   4-Carboxymuconolactone ⇌ H+ + 3-Carboxy-cis,cis-muconate  (cytosol)
   Genes: 1423785_._4_._peg_._435

5. rxn03873 (rxn03873_c), EC 3.7.1.-, 3.7.1.21
   2 H2O + 6-Ketoxycyclohex-1-ene-1-carboxyl-CoA ⇌ H+ + 3-Hydroxypimelyl-CoA  (cytosol)
   Genes: 1423785_._4_._peg_._2357

6. 4-hydroxybenzoate,NADPH:oxygen oxidoreductase (1-hydroxylating, decarboxylating) (rxn00963_c), EC 1.14.13.64
   H2O + NADP + CO2 + Quinol → NADPH + O2 + 2 H+ + 4-Hydroxybenzoate  (cytosol)